One subsystem of 1897036.0 (lanl/friendlyNets), a genome-scale metabolic model of Firmicutes bacterium CAG:65_45_313: 10 reactions and 8 genes.
The model file names no subsystems; reactions are grouped by the subsystem or pathway that their identifiers have in BiGG, VMH, KEGG or MetaCyc, so a group may be only a fragment of its pathway.

- 6-hydroxymethyl dihydropterin + ATP -> AMP + H+ + 2-Amino-4-hydroxy-6-hydroxymethyl-7-8-dihydropteridinediphosphate in the cytosol. ATP:2-amino-4-hydroxy-6-hydroxymethyl-7,8-dihydropteridine 6'-pyrophosphotransferase (EC 2.7.6.3), encoded by OLA49507.1.
- ABEE + 2-Amino-4-hydroxy-6-hydroxymethyl-7-8-dihydropteridinediphosphate -> PPi + H+ + Dihydropteroate in the cytosol. 2-amino-4-hydroxy-6-hydroxymethyl-7,8-dihydropteridine-diphosphate:4-aminobenzoate 2-amino-4-hydroxydihydropteridine-6-methenyltransferase (EC 2.5.1.15), encoded by OLA49508.1 or OLA49507.1.
- ABEE + 6-hydroxymethyl dihydropterin <-> H2O + Dihydropteroate in the cytosol. 2-amino-4-hydroxy-6-hydroxymethyl-7,8-dihydropteridine:4-aminobenzoate 2-amino-4-hydroxydihydropteridine-6-methenyltransferase (EC 2.5.1.15), encoded by OLA49508.1 or OLA49507.1.
- ATP + L-Glutamate + Dihydropteroate -> ADP + Phosphate + H+ + Dihydrofolate in the cytosol. 7,8-dihydropteroate:L-glutamate ligase (ADP-forming) (EC 6.3.2.12, 6.3.2.17), encoded by (OLA56302.1 or OLA49510.1 or OLA54605.1) and (OLA56302.1 or OLA49510.1 or OLA54605.1).
- H2O + GTP -> Formamidopyrimidine nucleoside triphosphate in the cytosol. GTP 8,9-hydrolase (EC 3.5.4.16), encoded by OLA49509.1.
- Formamidopyrimidine nucleoside triphosphate + H2O <-> Formate + 2,5-Diaminopyrimidine nucleoside triphosphate + H+ in the cytosol. formamidopyrimidine nucleoside triphosphate amidohydrolase (EC 3.5.4.16), encoded by OLA49509.1.
- 2,5-Diaminopyrimidine nucleoside triphosphate <-> 2,5-Diamino-6-(5'-triphosphoryl-3',4'-trihydroxy-2'-oxopentyl)- amino-4-oxopyrimidine in the cytosol. 2,5-Diaminopyrimidine nucleoside triphosphate mutase (EC 3.5.4.16), encoded by OLA49509.1.
- 2,5-Diamino-6-(5'-triphosphoryl-3',4'-trihydroxy-2'-oxopentyl)- amino-4-oxopyrimidine -> 7,8-Dihydroneopterin 3'-triphosphate + H2O in the cytosol. 2-Amino-4-hydroxy-6-(erythro-1,2,3-trihydroxypropyl) dihydropteridine triphosphate hydrolase (EC 3.5.4.16), encoded by OLA49509.1.
- 3 H2O + 7,8-Dihydroneopterin 3'-triphosphate -> Dihydroneopterin + 3 Phosphate + 3 H+ in the cytosol. 2-Amino-4-hydroxy-6-(erythro-1,2,3-trihydroxypropyl) dihydropteridine triphosphate phosphohydrolase (alkaline optimum) (EC 3.1.3.1), encoded by OLA49538.1 or OLA49575.1.
- ATP + L-Glutamate + Tetrahydrofolate -> THF-L-glutamate + ADP + Phosphate + H+ in the cytosol. Tetrahydrofolate:L-glutamate gamma-ligase (ADP-forming) (EC 6.3.2.17), encoded by OLA56302.1 or OLA49510.1 or OLA54605.1.

Subsystem: Folate biosynthesis